Reactions with no subsystem in Lactobacillus crispatus 214 1
Subsystem of AGORA2 Lactobacillus crispatus 214 1, a genome-scale metabolic model of Lactobacillus crispatus 214 1, version 2.01. It holds 1 reaction.

- 0.0079397 10-Formyltetrahydrofolate + 0.0079397 2-Demethylmenaquinone 8 + 0.0079397 5-Methyltetrahydrofolate + 0.0079397 acyl carrier protein + 0.0018061 Peptidoglycan polymer (n subunits) + 0.0079397 Adenosylcobalamin + 0.0018061 Anteisoheptadecanoyllipoteichoic acid (n=24), linked, unsubstituted + 0.0018061 Anteisoheptadecanoyllipoteichoic acid (n=24), linked, N-acetyl-D-glucosamine + 0.0018061 Anteisoheptadecanoyllipoteichoic acid (n=24), linked, D-alanine substituted + 0.0018061 Anteisoheptadecanoyllipoteichoic acid (n=24), linked, glucose substituted + 0.26756 L-alanine + 0.0079397 S-Adenosyl-L-methionine + 0.1934 L-arginine + 0.14833 L-asparagine + 0.14833 L-aspartate + 41.2914 ATP + 0.0079397 calcium(2+) + 0.0079397 Chloride + 0.0085871 cardiolipin (tetraoctadecanoyl, n-C18:0) + 0.0085871 cardiolipin (14-methyl-hexadecanoyl, anteiso-C17) + 0.0085871 cardiolipin (15-methyl-hexadecanoyl, iso-C17) + 0.0079397 CoA + 0.0079397 Co2+ + 0.026124 CTP + 0.0079397 Cu2+ + 0.056954 L-cysteine + 0.016959 dATP + 0.0099176 dCTP + 0.0099176 dGTP + DNA replication + 0.016959 dTTP + 0.0079397 FAD + 0.0079397 Fe2+ + 0.0079397 Fe3+ + 0.261 L-glutamine + 0.261 L-glutamate + 0.40933 Glycine + 0.0018061 glycerol teichoic acid (n=45), linked, unsubstituted + 0.0018061 glycerol teichoic acid (n=45), linked, D-ala substituted + 0.0018061 glycerol teichoic acid (n=45), linked, glucose substituted + 0.0079397 Reduced glutathione + 0.042403 GTP + 41.257 H+ + 0.081948 L-histidine + 0.0018061 Isoheptadecanoyllipoteichoic acid (n=24), linked, unsubstituted + 0.0018061 Isoheptadecanoyllipoteichoic acid (n=24), linked, N-acetyl-D-glucosamine + 0.0018061 Isoheptadecanoyllipoteichoic acid (n=24), linked, D-alanine substituted + 0.0018061 Isoheptadecanoyllipoteichoic acid (n=24), linked, glucose substituted + 0.27043 L-isoleucine + 0.0079397 potassium + 0.34746 L-leucine + 0.3237 L-lysine + 0.1135 L-methionine + 0.0079397 magnesium + 0.0079397 Mn2+ + 0.0079397 Menaquinone 8 + 0.0079397 NAD+ + 0.0079397 NADP+ + 0.0085871 phosphatidylethanolamine (dioctadecanoyl, n-C18:0) + 0.0085871 Phosphatidylethanolamine (14-methyl-hexadecanoyl, anteiso-C17) + 0.0085871 Phosphatidylethanolamine (15-methyl-hexadecanoyl, iso-C17) + 0.0085871 Phosphatidylglycerol (dioctadecanoyl, n-C18:0) + 0.0085871 Phosphatidylglycerol (14-methyl-hexadecanoyl, anteiso-C17) + 0.0085871 Phosphatidylglycerol (15-methyl-hexadecanoyl, iso-C17) + 0.17619 L-phenylalanine + 0.0079397 Protoheme + 0.16103 L-proline + Protein biosynthesis + 0.0079397 Putrescine + 0.0079397 Pyridoxal 5-phosphate + 0.0079397 Ubiquinone-8 + 0.0079397 Riboflavin + RNA transcription + 0.21675 L-serine + 0.0079397 Siroheme + 0.0079397 sulfate + 0.0079397 Spermidine + 0.0018061 Stearoyllipoteichoic acid (n=24), linked, unsubstituted + 0.0018061 Stearoyllipoteichoic acid (n=24), linked, N-acetyl-D-glucosamine + 0.0018061 Stearoyllipoteichoic acid (n=24), linked, D-alanine substituted + 0.0018061 Stearoyllipoteichoic acid (n=24), linked, glucose substituted + 0.0018061 minor teichoic acid (acetylgalactosamine glucose phosphate, n=30) + 0.0079397 5,6,7,8-Tetrahydrofolate + 0.0079397 Thiamine diphosphate + 0.18684 L-threonine + 0.054496 L-tryptophan + 0.11104 L-tyrosine + 0.0018061 Undecaprenyl diphosphate + 0.028225 UTP + 0.30772 L-valine + 0.0079397 Zinc -> 0.0072242 Peptidoglycan polymer (n-1 subunits) + 41.257 ADP + 0.0079397 apoprotein + Produced biomass + 0.0079397 Cobinamide + 0.0079397 5,6-Dimethylbenzimidazole + 45.354 H2O + 41.2491 phosphate + 0.1849 Diphosphate in the cytoplasm. bio1, no gene assigned.